MEintmetabat1363Balanced (celawson87/reverseEcology), a genome-scale metabolic model of an organism or community that the file does not name: subsystems with one or two reactions (part 2 of 2)

1. Chorismate pyruvate-lyase (amino-accepting), EC 4.1.3.27
   Chorismate + NH3 -> H+ + H2O + Pyruvate + Anthranilate  (cytoplasm)
   Genes: kb|g.236098.CDS.102 and kb|g.236098.CDS.615
2. Chorismate pyruvate-lyase (amino-accepting), EC 4.1.3.27
   Chorismate + L-Glutamine -> H+ + L-Glutamate + Pyruvate + Anthranilate  (cytoplasm)
   Genes: kb|g.236098.CDS.102 and kb|g.236098.CDS.615
Subsystem: Pseudomonas quinolone signal PQS|Chorismate: Intermediate for synthesis of PAPA antibiotics, PABA, anthranilate, 3-hydroxyanthranilate and more.|Tryptophan synthesis

1. Formate:NAD+ oxidoreductase, EC 1.2.1.2
   NAD + Formate -> NADH + CO2  (cytoplasm)
   Genes: kb|g.236098.CDS.260
Subsystem: Formate dehydrogenase|Formate hydrogenase|Bacterial cyanide production and tolerance mechanisms

1. L-Glutamate:NADP+ oxidoreductase (deaminating), EC 1.4.1.3, 1.4.1.4
   H2O + NADP + L-Glutamate <-> H+ + NADPH + NH3 + 2-Oxoglutarate  (cytoplasm)
   Genes: kb|g.236098.CDS.289
Subsystem: Proline Synthesis|Proline, 4-hydroxyproline uptake and utilization|Glutamate dehydrogenases|Glutamine, Glutamate, Aspartate and Asparagine Biosynthesis|Arginine and Ornithine Degradation

1. Dihydrolipoamide:NAD+ oxidoreductase, EC 1.8.1.4
   NAD + Dihydrolipoamide <-> H+ + NADH + Lipoamide  (cytoplasm)
   Genes: kb|g.236098.CDS.439
Subsystem: Dehydrogenase complexes|TCA Cycle|Pyruvate metabolism II: acetyl-CoA, acetogenesis from pyruvate

1. Uracil hydro-lyase (adding D-ribose 5-phosphate), EC 4.2.1.70
   ribose-5-phosphate + Uracil -> H2O + Pseudouridine 5'-phosphate  (cytoplasm)
   Genes: (kb|g.236098.CDS.331 and kb|g.236098.CDS.525) or unknown genes and kb|g.236098.CDS.624 and unknown genes
Subsystem: Ribosome biogenesis bacterial|tRNA modification Bacteria|rRNA modification Bacteria

1. hydrogen peroxide reductase (thioredoxin), EC 1.11.1.-
   trdrd + H2O2 -> 2 H2O + trdox  (cytoplasm)
   Genes: kb|g.236098.CDS.927 or kb|g.236098.CDS.700
Subsystem: Glycine reductase, sarcosine reductase and betaine reductase

1. 5-O-(1-Carboxyvinyl)-3-phosphoshikimate phosphate-lyase, EC 4.2.3.5
   5-O--1-Carboxyvinyl-3-phosphoshikimate -> H+ + Phosphate + Chorismate  (cytoplasm)
   Genes: kb|g.236098.CDS.811
Subsystem: Common Pathway For Synthesis of Aromatic Compounds (DAHP synthase to chorismate)|Chorismate Synthesis|YgfZ

1. (S)-2-Aceto-2-hydroxybutanoate pyruvate-lyase (carboxylating), EC 2.2.1.6
   2-Hydroxyethyl-ThPP + 2-Oxobutyrate <-> 2-Aceto-2-hydroxybutanoate + TPP  (cytoplasm)
   Genes: kb|g.236098.CDS.232 and kb|g.236098.CDS.233
2. 2-Acetolactate pyruvate-lyase (carboxylating), EC 2.2.1.6
   ALCTT + TPP <-> Pyruvate + 2-Hydroxyethyl-ThPP  (cytoplasm)
   Genes: kb|g.236098.CDS.232 and kb|g.236098.CDS.233
Subsystem: Branched-Chain Amino Acid Biosynthesis|Acetoin, butanediol metabolism

1. (R)-Glycerate:NAD+ oxidoreductase, EC 1.1.1.60
   NAD + Glycerate <-> H+ + NADH + Tartronate semialdehyde  (cytoplasm)
   Genes: kb|g.236098.CDS.295
2. (R)-Glycerate:NADP+ oxidoreductase, EC 1.1.1.60
   NADP + Glycerate <-> H+ + NADPH + Tartronate semialdehyde  (cytoplasm)
   Genes: kb|g.236098.CDS.295
Subsystem: Glycerate metabolism|D-galactarate, D-glucarate and D-glycerate catabolism|Allantoin degradation|Photorespiration (oxidative C2 cycle)|Allantoin Utilization

1. 2-Oxoglutarate:Thiamin diphosphate 2-oxidoreductase(decarboxylating, EC 1.2.4.2
   H+ + 2-Oxoglutarate + TPP -> CO2 + 3-Carboxy-1-hydroxypropyl-ThPP  (cytoplasm)
   Genes: kb|g.236098.CDS.866
2. 3-Carboxy-1-hydroxypropyl-ThPP:lipoamde, EC 1.2.4.2
   Lipoamide + 3-Carboxy-1-hydroxypropyl-ThPP <-> TPP + S-Succinyldihydrolipoamide  (cytoplasm)
   Genes: kb|g.236098.CDS.866
Subsystem: Dehydrogenase complexes|TCA Cycle

1. D-Glucosamine 1-phosphate 1,6-phosphomutase, EC 5.4.2.10, 5.4.2.2
   D-Glucosamine1-phosphate <-> D-Glucosamine phosphate  (cytoplasm)
   Genes: kb|g.236098.CDS.335
Subsystem: UDP-N-acetylmuramate from Fructose-6-phosphate Biosynthesis|Sialic Acid Metabolism

1. pyruvate:thiamin diphosphate acetaldehydetransferase, EC 1.2.4.1, 2.2.1.6, 4.1.1.1
   CO2 + 2-Hydroxyethyl-ThPP -> H+ + Pyruvate + TPP  (cytoplasm)
   Genes: (kb|g.236098.CDS.232 and kb|g.236098.CDS.233) or kb|g.236098.CDS.708
Subsystem: Dehydrogenase complexes|Methionine Degradation|Pyruvate metabolism II: acetyl-CoA, acetogenesis from pyruvate

1. 2-(alpha-Hydroxyethyl)thiamine diphosphate:lipoamide, EC 1.2.4.1
   Lipoamide + 2-Hydroxyethyl-ThPP <-> TPP + S-Acetyldihydrolipoamide  (cytoplasm)
   Genes: kb|g.236098.CDS.708
Subsystem: Dehydrogenase complexes|Pyruvate metabolism II: acetyl-CoA, acetogenesis from pyruvate

1. D-Glyceraldehyde-3-phosphate:NAD+ oxidoreductase(phosphorylating), EC 1.2.1.12, 1.2.1.13, 1.2.1.59
   NAD + Phosphate + Glyceraldehyde3-phosphate <-> NADH + 1,3-Bisphospho-D-glycerate  (cytoplasm)
   Genes: kb|g.236098.CDS.399
Subsystem: Glycolysis and Gluconeogenesis, including Archaeal enzymes|Calvin-Benson cycle

1. UDP-N-acetylmuramoyl-L-alanyl-D-glutamate:meso-2,6-, EC 6.3.2.13
   ATP + meso-2,6-Diaminopimelate + UDP-N-acetylmuramoyl-L-alanyl-D-glutamate -> ADP + H+ + Phosphate + UDP-N-acetylmuramoyl-L-alanyl-D-gamma-glutamyl-meso-2-6-diaminopimelate  (cytoplasm)
   Genes: kb|g.236098.CDS.679
Subsystem: Peptidoglycan Biosynthesis|Methicillin resistance in Staphylococci|Peptidoglycan Biosynthesis 2

1. D-Xylose ketol-isomerase, EC 5.3.1.5
   Xylose <-> D-Lyxulose  (cytoplasm)
   Genes: kb|g.236098.CDS.155 or kb|g.236098.CDS.899
2. xylose isomerase, EC 5.3.1.5
   D-Glucose <-> D-Fructose  (cytoplasm)
   Genes: kb|g.236098.CDS.155 or kb|g.236098.CDS.899
Subsystem: Xylose utilization|Sugar utilization in Thermotogales

1. Hypoxanthine ion-coupled transport
   H+ [extracellular] + HYXN [extracellular] <-> H+ [cytoplasm] + HYXN [cytoplasm]
   Genes: kb|g.236098.CDS.782
Subsystem: Purine Utilization

1. D-erythrose 4-phosphate:NAD+ oxidoreductase, EC 1.2.1.72
   NAD + H2O + D-Erythrose4-phosphate -> 2 H+ + NADH + 4-Phosphoerythronate  (cytoplasm)
   Genes: kb|g.236098.CDS.399
Subsystem: Calvin-Benson cycle|Pyridoxin (Vitamin B6) Biosynthesis|Glutaredoxins|Redox-dependent regulation of nucleus processes|Glycolysis and Gluconeogenesis|Entner-Doudoroff Pathway

1. ATP synthase (four protons for one ATP), EC 3.6.3.14
   ADP [cytoplasm] + Phosphate [cytoplasm] + 4 H+ [extracellular] <-> ATP [cytoplasm] + 3 H+ [cytoplasm] + H2O [cytoplasm]
   Genes: unknown genes and kb|g.236098.CDS.134 and (kb|g.236098.CDS.917 or kb|g.236098.CDS.138) and kb|g.236098.CDS.368 and kb|g.236098.CDS.369 and kb|g.236098.CDS.370 and unknown gene and kb|g.236098.CDS.367
Subsystem: F0F1-type ATP synthase

1. ATP:D-tagatose-6-phosphate 1-phosphotransferase, EC 2.7.1.11, 2.7.1.144, 2.7.1.145, 2.7.1.56
   ATP + D-Tagatose 6-phosphate <-> ADP + D-Tagatose 1,6-biphosphate  (cytoplasm)
   Genes: kb|g.236098.CDS.637
Subsystem: Fructose utilization

1. ATP:L-glutamate 5-phosphotransferase, EC 2.7.2.11
   ATP + H+ + L-Glutamate <-> ADP + L-Glutamyl 5-phosphate  (cytoplasm)
   Genes: kb|g.236098.CDS.224
Subsystem: Proline Synthesis|Proline, 4-hydroxyproline uptake and utilization

1. (S)-Dihydroorotate amidohydrolase, EC 3.5.2.3
   H2O + S-Dihydroorotate <-> H+ + N-Carbamoyl-L-aspartate  (cytoplasm)
   Genes: kb|g.236098.CDS.802
Subsystem: De Novo Pyrimidine Synthesis|Allantoin degradation|YgfZ|Zinc regulated enzymes

1. ATP:glycerol 3-phosphotransferase, EC 2.7.1.30
   ATP + Glycerol <-> ADP + Glycerol-3-phosphate  (cytoplasm)
   Genes: kb|g.236098.CDS.271
Subsystem: MLST|Glycerolipid and Glycerophospholipid Metabolism in Bacteria|Dihydroxyacetone kinases|Glycerol and Glycerol-3-phosphate Uptake and Utilization

1. 3-Phosphoserine:2-oxoglutarate aminotransferase, EC 2.6.1.52
   2-Oxoglutarate + phosphoserine <-> 3-Phosphonooxypyruvate + L-Glutamate  (cytoplasm)
   Genes: kb|g.236098.CDS.600
2. O-Phospho-4-hydroxy-L-threonine:2-oxoglutarate aminotransferase, EC 2.6.1.52
   2-Oxoglutarate + 4-(Phosphonooxy)-threonine <-> L-Glutamate + 2-Oxo-3-hydroxy-4-phosphobutanoate  (cytoplasm)
   Genes: kb|g.236098.CDS.600
Subsystem: Glycine and Serine Utilization|Serine Biosynthesis|Pyridoxin (Vitamin B6) Biosynthesis|Aminotransferases:Aromatic Pathway and More, A work in progress

1. Nicotinate D-ribonucleoside:orthophosphate ribosyltransferase, EC 2.4.2.1
   Phosphate + Nicotinate D-ribonucleoside <-> Ribose 1-phosphate + Niacin  (cytoplasm)
   Genes: kb|g.236098.CDS.60
2. N-Ribosylnicotinamide:orthophosphate ribosyltransferase, EC 2.4.2.1
   Phosphate + N-Ribosylnicotinamide <-> Ribose 1-phosphate + Nicotinamide  (cytoplasm)
   Genes: kb|g.236098.CDS.60
Subsystem: Deoxyribose and Deoxynucleoside Catabolism|Adenosyl nucleosidases|Purine conversions|pyrimidine conversions

1. Thymidine:orthophosphate deoxyribosyltransferase, EC 2.4.2.4
   H+ + Phosphate + Thymidine <-> deoxyribose-1-phosphate + Thymine  (cytoplasm)
   Genes: kb|g.236098.CDS.78 or kb|g.236098.CDS.69
Subsystem: Deoxyribose and Deoxynucleoside Catabolism|pyrimidine conversions

1. 3-Oxopropanoate:NAD+ oxidoreductase (decarboxylating,, EC 1.2.1.18, 1.2.1.27
   CoA + NAD + 3-Oxopropanoate <-> Acetyl-CoA + NADH + CO2  (cytoplasm)
   Genes: kb|g.236098.CDS.692
Subsystem: Inositol catabolism

1. Biotin ABC transporter
   ATP [cytoplasm] + H2O [cytoplasm] + BIOT [extracellular] -> ADP [cytoplasm] + H+ [cytoplasm] + Phosphate [cytoplasm] + BIOT [cytoplasm]
   Genes: kb|g.236098.CDS.305
Subsystem: ECF class transporters|Biotin biosynthesis

1. 5,10-Methylenetetrahydrofolate:glycine hydroxymethyltransferase, EC 2.1.2.1
   Glycine + H2O + 5-10-Methylenetetrahydrofolate <-> Tetrahydrofolate + L-Serine  (cytoplasm)
   Genes: kb|g.236098.CDS.914 or kb|g.236098.CDS.141
Subsystem: Glycine and Serine Utilization|Serine Biosynthesis|Glycine cleavage system|Serine-glyoxylate cycle|Glycine Biosynthesis|Folate Biosynthesis|Flavohaemoglobin|Photorespiration (oxidative C2 cycle)|Folate Biosynthesis (Phoenix Copy)|5-FCL-like protein

1. 5,10-methylenetetrahydrofolate:NADP+ oxidoreductase, EC 1.5.1.5
   NADP + 5-10-Methylenetetrahydrofolate <-> NADPH + 5-10-Methenyltetrahydrofolate  (cytoplasm)
   Genes: kb|g.236098.CDS.91 and kb|g.236098.CDS.91
Subsystem: One-carbon metabolism by tetrahydropterines|Serine-glyoxylate cycle

1. Acetyl-CoA:carbon-dioxide ligase (ADP-forming), EC 6.4.1.2
   Acetyl-CoA + Carboxybiotin-carboxyl-carrier protein -> Holo-[carboxylase] + Malonyl-CoA  (cytoplasm)
   Genes: kb|g.236098.CDS.56 and kb|g.236098.CDS.56
Subsystem: Fatty Acid Biosynthesis FASII|Na+ translocating decarboxylases and related biotin-dependent enzymes

1. hydrogen-peroxide:hydrogen-peroxide oxidoreductase, EC 1.11.1.6
   2 H2O2 -> 2 H2O + O2  (cytoplasm)
   Genes: kb|g.236098.CDS.500
Subsystem: Protection from Reactive Oxygen Species|Photorespiration (oxidative C2 cycle)|Oxidative stress

1. MECDPDH
   H+ + NADH + 2-C-methyl-D-erythritol2-4-cyclodiphosphate -> NAD + H2O + 1-Hydroxy-2-methyl-2-butenyl 4-diphosphate  (cytoplasm)
   Genes: kb|g.236098.CDS.517
Subsystem: Nonmevalonate Branch of Isoprenoid Biosynthesis|Isoprenoid Biosynthesis

1. 4-Aminobutanoate:2-oxoglutarate aminotransferase, EC 2.6.1.19
   2-Oxoglutarate + GABA <-> L-Glutamate + 4-Oxobutanoate  (cytoplasm)
   Genes: kb|g.236098.CDS.371
Subsystem: Putrescine utilization pathways

1. Succinate:CoA ligase (ADP-forming), EC 6.2.1.4, 6.2.1.5
   ATP + CoA + Succinate <-> ADP + Phosphate + Succinyl-CoA  (cytoplasm)
   Genes: kb|g.236098.CDS.95 and kb|g.236098.CDS.94
Subsystem: Dehydrogenase complexes|TCA Cycle|Serine-glyoxylate cycle

1. ATP:D-ribose-5-phosphate pyrophosphotransferase, EC 2.7.6.1
   ATP + ribose-5-phosphate <-> AMP + PRPP  (cytoplasm)
   Genes: kb|g.236098.CDS.187 or kb|g.236098.CDS.571
Subsystem: Pentose phosphate pathway|YgfZ|De Novo Purine Biosynthesis

1. UDPglucose:NAD+ oxidoreductase, EC 1.1.1.22
   2 NAD + H2O + UDP-glucose <-> 3 H+ + 2 NADH + UDPglucuronate  (cytoplasm)
   Genes: kb|g.236098.CDS.52
Subsystem: Lipid A-Ara4N pathway ( Polymyxin resistance )|Streptococcal Hyaluronic Acid Capsule|Sucrose Metabolism|Teichuronic acid biosynthesis

1. L-Glutamate:NAD+ oxidoreductase (deaminating), EC 1.4.1.2, 1.4.1.3, 1.4.1.4
   NAD + H2O + L-Glutamate <-> H+ + NADH + NH3 + 2-Oxoglutarate  (cytoplasm)
   Genes: kb|g.236098.CDS.289
Subsystem: Glutamate dehydrogenases|Glutamine, Glutamate, Aspartate and Asparagine Biosynthesis

1. O-succinylbenzoate-CoA synthase, EC 4.2.1.-, 4.2.1.113
   H2O + Succinylbenzoate -> SHCHC  (cytoplasm)
   Genes: kb|g.236098.CDS.302 or kb|g.236098.CDS.752
Subsystem: Menaquinone and Phylloquinone Biosynthesis|Muconate lactonizing enzyme family

1. ATP:shikimate 3-phosphotransferase, EC 2.7.1.71
   ATP + Shikimate <-> ADP + 3-phosphoshikimate  (cytoplasm)
   Genes: kb|g.236098.CDS.810
Subsystem: Cell envelope-associated LytR-CpsA-Psr transcriptional attenuators|Common Pathway For Synthesis of Aromatic Compounds (DAHP synthase to chorismate)|Benzoate transport and degradation cluster|Chorismate Synthesis

1. Carbonic acid hydro-lyase, EC 4.2.1.1
   H+ + H2CO3 <-> H2O + CO2  (cytoplasm)
   Genes: kb|g.236098.CDS.237
Subsystem: Cyanate hydrolysis|Zinc regulated enzymes|CO2 uptake, carboxysome|Carboxysome|Bacterial cyanide production and tolerance mechanisms

1. ATP:L-methione S-adenosyltransferase, EC 2.5.1.6
   ATP + L-Methionine + H2O -> Phosphate + PPi + S-Adenosyl-L-methionine  (cytoplasm)
   Genes: kb|g.236098.CDS.793
Subsystem: Methionine Biosynthesis

1. Carbon-dioxide:L-glutamine amido-ligase (ADP-forming,, EC 6.3.5.5
   2 ATP + H2O + H2CO3 + L-Glutamine -> 2 ADP + H+ + Phosphate + L-Glutamate + Carbamoylphosphate  (cytoplasm)
   Genes: kb|g.236098.CDS.801 and kb|g.236098.CDS.800
Subsystem: De Novo Pyrimidine Synthesis|Macromolecular synthesis operon

1. L-Glutamate:tRNA(Glu) ligase (AMP-forming), EC 6.1.1.17, 6.1.1.24
   ATP + H+ + L-Glutamate + tRNA-Glu -> PPi + AMP + L-Glutamyl-tRNA-Glu  (cytoplasm)
   Genes: kb|g.236098.CDS.729
Subsystem: Glu-tRNA(Gln) transamidation|tRNA aminoacylation|Heme and Siroheme Biosynthesis

1. 1L-myo-Inositol-1-phosphate lyase (isomerizing), EC 5.5.1.4
   Inositol 1-phosphate <-> D-glucose-6-phosphate  (cytoplasm)
   Genes: kb|g.236098.CDS.458
Subsystem: Di-Inositol-Phosphate biosynthesis

1. AMP:pyrophosphate phosphoribosyltransferase, EC 2.4.2.7, 2.4.2.8
   PPi + AMP -> PRPP + Adenine  (cytoplasm)
   Genes: kb|g.236098.CDS.776
Subsystem: cAMP signaling in bacteria|Stringent Response, (p)ppGpp metabolism|Purine conversions

1. D-Fructose-1,6-bisphosphate 1-phosphohydrolase, EC 3.1.3.11
   H2O + D-fructose-1,6-bisphosphate -> H+ + Phosphate + D-fructose-6-phosphate  (cytoplasm)
   Genes: kb|g.236098.CDS.366
Subsystem: Glycolysis and Gluconeogenesis, including Archaeal enzymes|Calvin-Benson cycle|Glycolysis and Gluconeogenesis

1. chorismate:L-glutamine aminotransferase, EC 2.6.1.85
   Chorismate + L-Glutamine <-> L-Glutamate + ADC  (cytoplasm)
   Genes: kb|g.236098.CDS.839 or kb|g.236098.CDS.102 or kb|g.236098.CDS.102
Subsystem: Folate Biosynthesis|Folate Biosynthesis (Phoenix Copy)|Chorismate: Intermediate for synthesis of PAPA antibiotics, PABA, anthranilate, 3-hydroxyanthranilate and more.|Tryptophan synthesis

1. rxn03394, EC 1.14.13.-
   H+ + NADPH + O2 + 2-Octaprenylphenol -> H2O + NADP + 2-Octaprenyl-6-hydroxyphenol  (cytoplasm)
   Genes: kb|g.236098.CDS.115
Subsystem: Ubiquinone Biosynthesis

1. S-Adenosyl-L-homocysteine hydrolase, EC 3.3.1.1
   H2O + S-Adenosyl-homocysteine <-> Homocysteine + Adenosine  (cytoplasm)
   Genes: kb|g.236098.CDS.13
Subsystem: Methionine Biosynthesis|Methionine Degradation

1. D-Ribose-5-phosphate ketol-isomerase, EC 5.3.1.6
   ribose-5-phosphate <-> D-Ribulose5-phosphate  (cytoplasm)
   Genes: kb|g.236098.CDS.121
Subsystem: Calvin-Benson cycle|Pentose phosphate pathway|D-ribose utilization|Dihydroxyacetone kinases

1. 2-Phospho-D-glycerate 2,3-phosphomutase, EC 5.4.2.1, 5.4.2.4
   2-Phospho-D-glycerate <-> 3-Phosphoglycerate  (cytoplasm)
   Genes: kb|g.236098.CDS.249
Subsystem: Glycolysis and Gluconeogenesis, including Archaeal enzymes|Threonine and Homoserine Biosynthesis|Entner-Doudoroff Pathway

1. 2-Deoxy-D-ribose-5-phosphate acetaldehyde-lyase, EC 4.1.2.4
   deoxyribose-5-phosphate <-> Acetaldehyde + Glyceraldehyde3-phosphate  (cytoplasm)
   Genes: kb|g.236098.CDS.62
Subsystem: Deoxyribose and Deoxynucleoside Catabolism

1. (S)-2-methylbutanoyl-CoA:enzyme N6-(dihydrolipoyl)lysine, EC 2.3.1.168
   Dihydrolipoamide + 2-Methylbutyryl-CoA <-> CoA + S-(2-Methylbutanoyl)-dihydrolipoamide-E  (cytoplasm)
   Genes: kb|g.236098.CDS.440
2. 2-methylpropanoyl-CoA:enzyme N6-(dihydrolipoyl)lysine, EC 2.3.1.168
   Isobutyryl-CoA + Dihydrolipoamide <-> CoA + S-(2-Methylpropionyl)-dihydrolipoamide  (cytoplasm)
   Genes: kb|g.236098.CDS.440
Subsystem: Isoleucine degradation|Valine degradation

1. Proton sodium antiport
   H+ [cytoplasm] + Na+ [extracellular] <-> H+ [extracellular] + Na+ [cytoplasm]
   Genes: kb|g.236098.CDS.452
Subsystem: Sodium Hydrogen Antiporter

1. ATP:pyruvate O2-phosphotransferase, EC 2.7.1.40
   ATP + Pyruvate <-> ADP + Phosphoenolpyruvate  (cytoplasm)
   Genes: kb|g.236098.CDS.604
Subsystem: Glycerate metabolism|Glycolysis and Gluconeogenesis, including Archaeal enzymes|Pyruvate metabolism I: anaplerotic reactions, PEP|Glycolysis and Gluconeogenesis|Fermentations: Mixed acid|Entner-Doudoroff Pathway

1. S-aminomethyldihydrolipoylprotein:(6S)-tetrahydrofolate, EC 2.1.2.10
   Tetrahydrofolate + S-Aminomethyldihydrolipoylprotein -> NH3 + 5-10-Methylenetetrahydrofolate + Dihydrolipolprotein  (cytoplasm)
   Genes: unknown gene and kb|g.236098.CDS.437
Subsystem: Glycine and Serine Utilization|Glycine cleavage system|Photorespiration (oxidative C2 cycle)|YgfZ

1. TRDR, EC 1.6.4.5, 1.8.1.9
   H+ + NADPH + trdox <-> NADP + trdrd  (cytoplasm)
   Genes: kb|g.236098.CDS.928
Subsystem: Thioredoxin-disulfide reductase|Glycine reductase, sarcosine reductase and betaine reductase|pyrimidine conversions|Wyeosine-MimG Biosynthesis

1. 4-aminobutanal:NAD+ 1-oxidoreductase, EC 1.2.1.19, 1.2.1.3
   NAD + H2O + 4-Aminobutanal -> 2 H+ + NADH + GABA  (cytoplasm)
   Genes: kb|g.236098.CDS.378 or (kb|g.236098.CDS.73 or kb|g.236098.CDS.359 or kb|g.236098.CDS.72 or kb|g.236098.CDS.64 or kb|g.236098.CDS.63)
Subsystem: Polyamine Metabolism|Putrescine utilization pathways

1. D-Xylose-ABC transport
   ATP [cytoplasm] + H2O [cytoplasm] + Xylose [extracellular] -> ADP [cytoplasm] + H+ [cytoplasm] + Phosphate [cytoplasm] + Xylose [cytoplasm]
   Genes: (kb|g.236098.CDS.153 or kb|g.236098.CDS.901) and (kb|g.236098.CDS.152 or kb|g.236098.CDS.902) and (kb|g.236098.CDS.154 or kb|g.236098.CDS.900)
Subsystem: Xylose utilization

1. Copper transport via ABC system
   ATP [cytoplasm] + H2O [cytoplasm] + Cu2+ [extracellular] -> ADP [cytoplasm] + H+ [cytoplasm] + Phosphate [cytoplasm] + Cu2+ [cytoplasm]
   Genes: kb|g.236098.CDS.876
2. Copper export via ATPase, EC 3.6.3.-, 3.6.3.4, 3.A.3.-.-
   ATP [cytoplasm] + H2O [cytoplasm] + Cu2+ [cytoplasm] -> ADP [cytoplasm] + H+ [cytoplasm] + Phosphate [cytoplasm] + Cu2+ [extracellular]
   Genes: kb|g.236098.CDS.876
Subsystem: Terminal cytochrome C oxidases|Copper homeostasis|Terminal cytochrome C oxidases copy

1. L-methionine:oxidized-thioredoxin S-oxidoreductase, EC 1.8.4.13, 1.8.4.14
   L-Methionine + H2O + trdox <-> trdrd + L-Methionine S-oxide  (cytoplasm)
   Genes: kb|g.236098.CDS.1
Subsystem: Peptide methionine sulfoxide reductase

1. S-Adenosyl-L-methionine:8-amino-7-oxononanoate aminotransferase, EC 2.6.1.62
   S-Adenosyl-L-methionine + 8-Amino-7-oxononanoate <-> S-Adenosyl-4-methylthio-2-oxobutanoate + 7-8-Diaminononanoate  (cytoplasm)
   Genes: kb|g.236098.CDS.693
Subsystem: Biotin biosynthesis

1. ATP:thiamin-phosphate phosphotransferase, EC 2.7.4.16
   ATP + Thiamine phosphate <-> ADP + TPP  (cytoplasm)
   Genes: kb|g.236098.CDS.555
Subsystem: Thiamin biosynthesis

1. 5-Formyltetrahydrofolate cyclo-ligase (ADP-forming), EC 6.3.3.2
   ATP + 5-Formyltetrahydrofolate -> ADP + Phosphate + 5-10-Methenyltetrahydrofolate  (cytoplasm)
   Genes: kb|g.236098.CDS.583
Subsystem: Folate Biosynthesis|Folate Biosynthesis (Phoenix Copy)|Folate transporters|5-FCL-like protein|One-carbon metabolism by tetrahydropterines|Serine-glyoxylate cycle

1. Carbamoyl-phosphate:L-ornithine carbamoyltransferase, EC 2.1.3.3
   Carbamoylphosphate + Ornithine -> 2 H+ + Phosphate + Citrulline  (cytoplasm)
   Genes: kb|g.236098.CDS.883
Subsystem: Arginine Deiminase Pathway|Arginine Biosynthesis extended|Arginine Biosynthesis|Arginine and Ornithine Degradation

1. Coproporphyrinogen:oxygen oxidoreductase(decarboxylating), EC 1.3.3.3
   2 H+ + O2 + CoproporphyrinogenIII <-> 2 H2O + 2 CO2 + ProtoporphyrinogenIX  (cytoplasm)
   Genes: kb|g.236098.CDS.842 or kb|g.236098.CDS.740
Subsystem: Experimental tye|Heme and Siroheme Biosynthesis

1. Thiamin-ABC transport, EC 7.6.2.p
   ATP [cytoplasm] + H2O [cytoplasm] + Thiamin [extracellular] -> ADP [cytoplasm] + H+ [cytoplasm] + Phosphate [cytoplasm] + Thiamin [cytoplasm]
   Genes: unknown genes and kb|g.236098.CDS.483
Subsystem: ECF class transporters

1. ATP:3-phospho-D-glycerate 1-phosphotransferase, EC 2.7.2.3
   ATP + H+ + 3-Phosphoglycerate <-> ADP + 1,3-Bisphospho-D-glycerate  (cytoplasm)
   Genes: kb|g.236098.CDS.398
Subsystem: Glycolysis and Gluconeogenesis, including Archaeal enzymes|Calvin-Benson cycle|YgfZ|Glycolysis and Gluconeogenesis|Entner-Doudoroff Pathway

1. D-Glyceraldehyde-3-phosphate ketol-isomerase, EC 5.3.1.1
   Glyceraldehyde3-phosphate <-> Glycerone-phosphate  (cytoplasm)
   Genes: kb|g.236098.CDS.397
Subsystem: Glycolysis and Gluconeogenesis, including Archaeal enzymes|Calvin-Benson cycle|MLST|Dihydroxyacetone kinases|Glycolysis and Gluconeogenesis

1. deoxyuridine:orthophosphate 2-deoxy-D-ribosyltransferase, EC 2.4.2.1, 2.4.2.4, 2.4.2.23, 2.4.2.2
   H+ + Phosphate + Deoxyuridine <-> deoxyribose-1-phosphate + Uracil  (cytoplasm)
   Genes: kb|g.236098.CDS.60
Subsystem: pyrimidine conversions

1. L-O-Phosphoserine phosphohydrolase, EC 3.1.3.3
   H2O + phosphoserine -> H+ + Phosphate + L-Serine  (cytoplasm)
   Genes: kb|g.236098.CDS.107
Subsystem: Glycine and Serine Utilization|Serine Biosynthesis

1. Agmatine amidinohydrolase, EC 3.5.3.11
   H2O + Agmatine -> Urea + Putrescine  (cytoplasm)
   Genes: kb|g.236098.CDS.372
Subsystem: Polyamine Metabolism|Arginine and Ornithine Degradation

1. Deamido-NAD+:L-glutamine amido-ligase (AMP-forming), EC 6.3.5.1
   ATP + H2O + L-Glutamine + Deamido-NAD -> NAD + PPi + L-Glutamate + AMP  (cytoplasm)
   Genes: kb|g.236098.CDS.745
Subsystem: NAD and NADP cofactor biosynthesis global